streptorubin B biosynthesis in an organism or community that the file does not name
Subsystem of ecoli_k12_genome (kshitijtandon/fisabio-gapseq-workshop), a genome-scale metabolic model of an organism or community that the file does not name. It holds 59 reactions and 10 genes.

- H+ + NADH + (2E)-Dodecenoyl-[acp] -> NAD + Dodecanoyl-ACP in the cytosol. Dodecanoyl-[acyl-carrier protein]:malonyl-CoA C-acyltransferase(decarboxylating, oxoacyl- and enoyl-reducing) (EC 1.3.1.9), encoded by NP_414579.4 or NP_415804.1 or NP_416216.5 or NP_416319.1.
- H+ + Dodecanoyl-ACP + Malonyl-acyl-carrierprotein- -> CO2 + 3-oxotetradecanoyl-acp + ACP in the cytosol. dodecanoyl-[acyl-carrier-protein]:malonyl-[acyl-carrier-protein] C-acyltransferase (decarboxylating) (EC 2.3.1.180), encoded by NP_414579.4 or NP_415609.1 or NP_415613.1 or NP_416216.5 or NP_416319.1 or NP_416826.1.
- NADP + HMA <-> H+ + NADPH + 3-oxotetradecanoyl-acp in the cytosol. (3R)-3-Hydroxytetradecanoyl-[acyl-carrier-protein]:NADP+ oxidoreductase (EC 1.1.1.100), encoded by NP_414579.4 or NP_415611.1 or NP_416216.5 or NP_416319.1.
- Acetyl-CoA + ACP <-> CoA + Acetyl-ACP in the cytosol. acetyl-CoA:[acyl-carrier-protein] S-acetyltransferase (EC 2.3.1.180), encoded by NP_414579.4 or NP_415609.1 or NP_416216.5 or NP_416319.1.
- H+ + Malonyl-acyl-carrierprotein- + Acetyl-ACP -> CO2 + Acetoacetyl-ACP + ACP in the cytosol. Acyl-[acyl-carrier-protein]:malonyl-[acyl-carrier-protein] C-acyltransferase (decarboxylating) (EC 2.3.1.180), encoded by NP_414579.4 or NP_415609.1 or NP_415613.1 or NP_416216.5 or NP_416319.1 or NP_416826.1.
- NADP + (R)-3-Hydroxybutanoyl-[acyl-carrier protein] <-> H+ + NADPH + Acetoacetyl-ACP in the cytosol. (3R)-3-Hydroxybutanoyl-[acyl-carrier protein]:NADP+ oxidoreductase (EC 1.1.1.100), encoded by NP_414579.4 or NP_415611.1 or NP_416216.5 or NP_416319.1.
- (R)-3-Hydroxybutanoyl-[acyl-carrier protein] -> H2O + But-2-enoyl-[acyl-carrier protein] in the cytosol. (3R)-3-Hydroxybutanoyl-[acyl-carrier-protein] hydro-lyase (EC 4.2.1.59, 4.2.1.58, 4.2.1.60, 4.2.1.61), encoded by NP_414722.1 or NP_415474.1.
- H+ + NADH + But-2-enoyl-[acyl-carrier protein] -> NAD + Butyryl-ACP in the cytosol. Butyryl-[acyl-carrier protein]:malonyl-CoA C-acyltransferase(decarboxylating, oxoacyl- and enoyl-reducing) (EC 1.3.1.9), encoded by NP_414579.4 or NP_415804.1 or NP_416216.5 or NP_416319.1.
- H+ + Butyryl-ACP + Malonyl-acyl-carrierprotein- -> CO2 + 3-Oxohexanoyl-[acp] + ACP in the cytosol. butyryl-[acyl-carrier protein]:malonyl-[acyl-carrier-protein] C-acyltransferase (decarboxylating) (EC 2.3.1.180), encoded by NP_414579.4 or NP_415609.1 or NP_415613.1 or NP_416216.5 or NP_416319.1 or NP_416826.1.
- NADP + D-3-Hydroxyhexanoyl-[acp] <-> H+ + NADPH + 3-Oxohexanoyl-[acp] in the cytosol. (3R)-3-Hydroxyhexanoyl-[acyl-carrier-protein]:NADP+ oxidoreductase (EC 1.1.1.100), encoded by NP_414579.4 or NP_415611.1 or NP_416216.5 or NP_416319.1.
- (R)-3-Hydroxyacyl-[acyl-carrier protein] <-> H2O + But-2-enoyl-[acyl-carrier protein] in the cytosol. 3-hydroxyacyl-[acyl-carrier-protein] dehydratase (n-C4:0) (EC 4.2.1.59, 4.2.1.58, 4.2.1.60, 4.2.1.61), encoded by NP_414722.1 or NP_415474.1.
- D-3-Hydroxyhexanoyl-[acp] <-> H2O + (2E)-Hexenoyl-[acp] in the cytosol. (3R)-3-Hydroxybutanoyl-[acyl-carrier-protein] hydro-lyase (EC 4.2.1.59, 4.2.1.58, 4.2.1.60, 4.2.1.61), encoded by NP_414579.4 or NP_414722.1 or NP_415474.1 or NP_416216.5 or NP_416319.1.
- H+ + NADH + (2E)-Hexenoyl-[acp] -> NAD + Hexanoyl-ACP in the cytosol. Hexanoyl-[acyl-carrier protein]:malonyl-CoA C-acyltransferase(decarboxylating, oxoacyl- and enoyl-reducing) (EC 1.3.1.9), encoded by NP_414579.4 or NP_415804.1 or NP_416216.5 or NP_416319.1.
- H+ + Hexanoyl-ACP + Malonyl-acyl-carrierprotein- -> CO2 + 3-oxooctanoyl-acp + ACP in the cytosol. hexanoyl-[acyl-carrier protein]:malonyl-[acyl-carrier-protein] C-acyltransferase (decarboxylating) (EC 2.3.1.180), encoded by NP_414579.4 or NP_415609.1 or NP_415613.1 or NP_416216.5 or NP_416319.1 or NP_416826.1.
- NADP + (R)-3-Hydroxyoctanoyl-[acyl-carrier protein] <-> H+ + NADPH + 3-oxooctanoyl-acp in the cytosol. (3R)-3-Hydroxyoctanoyl-[acyl-carrier-protein]:NADP+ oxidoreductase (EC 1.1.1.100), encoded by NP_414579.4 or NP_415611.1 or NP_416216.5 or NP_416319.1.
- R-3-hydroxypalmitoyl-acyl-carrierprotein- <-> H2O + (2E)-Hexadecenoyl-[acp] in the cytosol. (3R)-3-Hydroxypalmitoyl-[acyl-carrier-protein] hydro-lyase (EC 4.2.1.59, 4.2.1.58, 4.2.1.60, 4.2.1.61), encoded by NP_414579.4 or NP_414722.1 or NP_415474.1 or NP_416216.5 or NP_416319.1.
- H+ + NADH + (2E)-Hexadecenoyl-[acp] -> NAD + hexadecanoyl-acp in the cytosol. Hexadecanoyl-[acyl-carrier protein]:malonyl-CoA C-acyltransferase(decarboxylating, oxoacyl- and enoyl-reducing) (EC 1.3.1.9), encoded by NP_414579.4 or NP_415804.1 or NP_416216.5 or NP_416319.1.
- H+ + NADH + (2E)-Hexadecenoyl-[acp] -> NAD + Palmitoyl-ACP in the cytosol. trans hexadecenoyl-[acp] reductase (EC 1.3.1.9), encoded by NP_415804.1.
- H+ + Malonyl-acyl-carrierprotein- + Palmitoyl-ACP -> CO2 + ACP + 3-Oxooctadecanoyl-[acyl-carrier protein] in the cytosol. 3-oxoacyl-[acyl-carrier-protein] synthase (n-C18:0) (EC 2.3.1.41), encoded by NP_415613.1 or NP_416826.1.
- H+ + NADPH + 3-Oxooctadecanoyl-[acyl-carrier protein] <-> NADP + R-3-Hydroxyoctadecanoyl-acyl-carrierprotein- in the cytosol. 3-oxoacyl-[acyl-carrier-protein] reductase (n-C18:0) (EC 1.1.1.100), encoded by NP_415611.1.
- R-3-Hydroxyoctadecanoyl-acyl-carrierprotein- -> H2O + trans-octadec-2-enoyl-[acyl-carrier protein] in the cytosol. 3-hydroxyacyl-[acyl-carrier-protein] dehydratase (n-C18:0) (EC 4.2.1.59, 4.2.1.58, 4.2.1.60, 4.2.1.61), encoded by NP_414722.1 or NP_415474.1.
- (R)-3-Hydroxyoctanoyl-[acyl-carrier protein] -> H2O + (2E)-Octenoyl-[acp] in the cytosol. (3R)-3-Hydroxybutanoyl-[acyl-carrier-protein] hydro-lyase (EC 4.2.1.59, 4.2.1.58, 4.2.1.60, 4.2.1.61), encoded by NP_414579.4 or NP_414722.1 or NP_415474.1 or NP_416216.5 or NP_416319.1.
- H+ + NADH + (2E)-Octenoyl-[acp] -> NAD + Octanoyl-ACP in the cytosol. Octanoyl-[acyl-carrier protein]:malonyl-CoA C-acyltransferase(decarboxylating, oxoacyl- and enoyl-reducing) (EC 1.3.1.9), encoded by NP_414579.4 or NP_415804.1 or NP_416216.5 or NP_416319.1.
- H+ + Octanoyl-ACP + Malonyl-acyl-carrierprotein- -> CO2 + 3-oxodecanoyl-acp + ACP in the cytosol. Octanoyl-[acyl-carrier protein]:malonyl-[acyl-carrier-protein] C-acyltransferase (decarboxylating) (EC 2.3.1.180), encoded by NP_414579.4 or NP_415609.1 or NP_415613.1 or NP_416216.5 or NP_416319.1 or NP_416826.1.
- H+ + NADPH + 3-oxodecanoyl-acp -> NADP + (R)-3-Hydroxydecanoyl-[acyl-carrier protein] in the cytosol. (3R)-3-Hydroxydecanoyl-[acyl-carrier-protein]:NADP+ oxidoreductase (EC 1.1.1.100), encoded by NP_414579.4 or NP_415611.1 or NP_416216.5 or NP_416319.1.
- (R)-3-Hydroxydecanoyl-[acyl-carrier protein] <-> H2O + (2E)-Decenoyl-[acp] in the cytosol. (3R)-3-Hydroxybutanoyl-[acyl-carrier-protein] hydro-lyase (EC 4.2.1.59, 4.2.1.58, 4.2.1.60, 4.2.1.61), encoded by NP_414579.4 or NP_414722.1 or NP_415474.1 or NP_416216.5 or NP_416319.1.
- H+ + NADH + (2E)-Decenoyl-[acp] -> NAD + Decanoyl-ACP in the cytosol. Decanoyl-[acyl-carrier protein]:malonyl-CoA C-acyltransferase(decarboxylating, oxoacyl- and enoyl-reducing) (EC 1.3.1.9), encoded by NP_414579.4 or NP_415804.1 or NP_416216.5 or NP_416319.1.
- H+ + Decanoyl-ACP + Malonyl-acyl-carrierprotein- -> CO2 + 3-oxododecanoyl-acp + ACP in the cytosol. Decanoyl-[acyl-carrier protein]:malonyl-[acyl-carrier-protein] C-acyltransferase (decarboxylating) (EC 2.3.1.180), encoded by NP_414579.4 or NP_415609.1 or NP_415613.1 or NP_416216.5 or NP_416319.1 or NP_416826.1.
- NADP + D-3-Hydroxydodecanoyl-[acp] <-> H+ + NADPH + 3-oxododecanoyl-acp in the cytosol. (3R)-3-Hydroxydodecanoyl-[acyl-carrier-protein]:NADP+ oxidoreductase (EC 1.1.1.100), encoded by NP_414579.4 or NP_415611.1 or NP_416216.5 or NP_416319.1.
- HMA <-> H2O + (2E)-Tetradecenoyl-[acp] in the cytosol. (3R)-3-Hydroxypalmitoyl-[acyl-carrier-protein] hydro-lyase (EC 4.2.1.59, 4.2.1.58, 4.2.1.60, 4.2.1.61), encoded by NP_414579.4 or NP_414722.1 or NP_415474.1 or NP_416216.5 or NP_416319.1.
- H+ + NADH + (2E)-Tetradecenoyl-[acp] -> NAD + Myristoyl-ACP in the cytosol. Tetradecanoyl-[acyl-carrier protein]:malonyl-CoA C-acyltransferase(decarboxylating, oxoacyl- and enoyl-reducing) (EC 1.3.1.9), encoded by NP_414579.4 or NP_415804.1 or NP_416216.5 or NP_416319.1.
- H+ + Myristoyl-ACP + Malonyl-acyl-carrierprotein- -> CO2 + 3-oxohexadecanoyl-acp + ACP in the cytosol. Tetradecanoyl-[acyl-carrier protein]:malonyl-[acyl-carrier-protein] C-acyltransferase (decarboxylating) (EC 2.3.1.180), encoded by NP_414579.4 or NP_415609.1 or NP_415613.1 or NP_416216.5 or NP_416319.1 or NP_416826.1.
- NADP + R-3-hydroxypalmitoyl-acyl-carrierprotein- <-> H+ + NADPH + 3-oxohexadecanoyl-acp in the cytosol. (3R)-3-Hydroxypalmitoyl-[acyl-carrier-protein]:NADP+ oxidoreductase (EC 1.1.1.100), encoded by NP_414579.4 or NP_415611.1 or NP_416216.5 or NP_416319.1.
- H+ + NADH + trans-2,3-Dehydroacyl-[acyl-carrier protein] -> NAD + Acyl-[acyl-carrier protein] in the cytosol. acyl-[acyl-carrier-protein]:NAD+ oxidoreductase (EC 1.3.1.9), encoded by NP_415804.1.
- R-3-hydroxypalmitoyl-acyl-carrierprotein- <-> H2O + 2-Hexadecenoyl-[acyl-carrier protein] in the cytosol. (3R)-3-Hydroxypalmitoyl-[acyl-carrier protein] hydro-lyase (EC 4.2.1.59, 4.2.1.58, 4.2.1.60, 4.2.1.61), encoded by NP_414722.1 or NP_415474.1.
- H+ + NADH + (2E)-Octadecenoyl-[acp] -> NAD + Stearoyl-[acyl-carrier protein] in the cytosol. rxn07579 (EC 1.3.1.9), encoded by NP_415804.1.
- H+ + Malonyl-acyl-carrierprotein- + cis-dec-3-enoyl-[acyl-carrier protein] -> CO2 + ACP + 3-oxo-cis-dodec-5-enoyl-[acyl-carrier protein] in the cytosol. 3-oxoacyl-[acyl-carrier-protein] synthase (n-C12:1) (EC 2.3.1.41), encoded by NP_415613.1 or NP_416826.1.
- H+ + NADPH + 3-oxo-cis-dodec-5-enoyl-[acyl-carrier protein] <-> NADP + (R)-3-hydroxy-cis-dodec-5-enoyl-[acyl-carrier protein] in the cytosol. 3-oxoacyl-[acyl-carrier-protein] reductase (n-C12:1) (EC 1.1.1.100), encoded by NP_415611.1.
- (R)-3-hydroxy-cis-dodec-5-enoyl-[acyl-carrier protein] -> H2O + trans-3-cis-5-dodecenoyl-[acyl-carrier protein] in the cytosol. 3-hydroxyacyl-[acyl-carrier-protein] dehydratase (n-C12:1) (EC 4.2.1.59, 4.2.1.58, 4.2.1.60, 4.2.1.61), encoded by NP_414722.1 or NP_415474.1.
- H+ + NADH + trans-3-cis-5-dodecenoyl-[acyl-carrier protein] <-> NAD + cis-dodec-5-enoyl-[acyl-carrier protein] in the cytosol. enoyl-[acyl-carrier-protein] reductase (NADH) (n-C12:1) (EC 1.3.1.9), encoded by NP_415804.1.
- H+ + Malonyl-acyl-carrierprotein- + cis-dodec-5-enoyl-[acyl-carrier protein] -> CO2 + ACP + 3-oxo-cis-myristol-7-eoyl-[acyl-carrier protein] in the cytosol. 3-oxoacyl-[acyl-carrier-protein] synthase (n-C14:1) (EC 2.3.1.41), encoded by NP_415613.1 or NP_416826.1.
- H+ + NADPH + 3-oxo-cis-myristol-7-eoyl-[acyl-carrier protein] <-> NADP + (R)-3-hydroxy-cis-myristol-7-eoyl-[acyl-carrier protein] in the cytosol. 3-oxoacyl-[acyl-carrier-protein] reductase (n-C14:1) (EC 1.1.1.100), encoded by NP_415611.1.
- (R)-3-hydroxy-cis-myristol-7-eoyl-[acyl-carrier protein] -> H2O + trans-3-cis-7-myristoleoyl-[acyl-carrier protein] in the cytosol. 3-hydroxyacyl-[acyl-carrier-protein] dehydratase (n-C14:1) (EC 4.2.1.59, 4.2.1.58, 4.2.1.60, 4.2.1.61), encoded by NP_414722.1 or NP_415474.1.
- H+ + NADH + trans-3-cis-7-myristoleoyl-[acyl-carrier protein] <-> NAD + Tetradecenoyl-ACP in the cytosol. enoyl-[acyl-carrier-protein] reductase (NADH) (n-C14:1) (EC 1.3.1.9), encoded by NP_415804.1.
- H+ + Malonyl-acyl-carrierprotein- + Tetradecenoyl-ACP -> CO2 + ACP + 3-oxo-cis-palm-9-eoyl-[acyl-carrier protein] in the cytosol. 3-oxoacyl-[acyl-carrier-protein] synthase (n-C16:1) (EC 2.3.1.41), encoded by NP_415613.1 or NP_416826.1.
- H+ + NADPH + 3-oxo-cis-palm-9-eoyl-[acyl-carrier protein] <-> NADP + (R)-3-hydroxy-cis-palm-9-eoyl-[acyl-carrier protein] in the cytosol. 3-oxoacyl-[acyl-carrier-protein] reductase (n-C16:1) (EC 1.1.1.100), encoded by NP_415611.1.
- (R)-3-hydroxy-cis-palm-9-eoyl-[acyl-carrier protein] -> H2O + trans-3-cis-9-palmitoleoyl-[acyl-carrier protein] in the cytosol. 3-hydroxyacyl-[acyl-carrier-protein] dehydratase (n-C16:1) (EC 4.2.1.59, 4.2.1.58, 4.2.1.60, 4.2.1.61), encoded by NP_414722.1 or NP_415474.1.
- H+ + NADH + trans-3-cis-9-palmitoleoyl-[acyl-carrier protein] <-> NAD + Hexadecenoyl-ACP in the cytosol. enoyl-[acyl-carrier-protein] reductase (NADH) (n-C16:1) (EC 1.3.1.9), encoded by NP_415804.1.
- H+ + Malonyl-acyl-carrierprotein- + Hexadecenoyl-ACP -> CO2 + ACP + 3-oxo-cis-vacc-11-enoyl-[acyl-carrier protein] in the cytosol. 3-oxoacyl-[acyl-carrier-protein] synthase (n-C18:1) (EC 2.3.1.41), encoded by NP_415613.1 or NP_416826.1.
- H+ + NADPH + 3-oxo-cis-vacc-11-enoyl-[acyl-carrier protein] <-> NADP + (R)-3-hydroxy-cis-vacc-11-enoyl-[acyl-carrier protein] in the cytosol. 3-oxoacyl-[acyl-carrier-protein] reductase (n-C18:1) (EC 1.1.1.100), encoded by NP_415611.1.
- (R)-3-hydroxy-cis-vacc-11-enoyl-[acyl-carrier protein] -> H2O + trans-3-cis-11-vacceoyl-[acyl-carrier protein] in the cytosol. 3-hydroxyacyl-[acyl-carrier-protein] dehydratase (n-C18:1) (EC 4.2.1.59, 4.2.1.58, 4.2.1.60, 4.2.1.61), encoded by NP_414722.1 or NP_415474.1.
- H+ + NADH + trans-3-cis-11-vacceoyl-[acyl-carrier protein] <-> NAD + Octadecenoyl-ACP in the cytosol. enoyl-[acyl-carrier-protein] reductase (NADH) (n-C18:1) (EC 1.3.1.9), encoded by NP_415804.1.
- H+ + Acetyl-CoA + Malonyl-acyl-carrierprotein- -> CO2 + CoA + Acetoacetyl-ACP in the cytosol. beta-ketoacyl-ACP synthase (2) (EC 2.3.1.180), encoded by NP_415609.1.
- 12 H+ + 8 NADPH + 4 Malonyl-acyl-carrierprotein- + Iso-C6:0 ACP -> 4 H2O + 4 CO2 + 8 NADP + 4 ACP + Iso-C14:0 ACP in the cytosol. b-ketoacyl synthetase (Iso-C14:0) (EC 2.3.1.41), encoded by NP_415613.1 or NP_416826.1.
- 12 H+ + 8 NADPH + 4 Malonyl-acyl-carrierprotein- + Iso-C7:0 ACP -> 4 H2O + 4 CO2 + 8 NADP + 4 ACP + iso-C15:0 ACP in the cytosol. b-ketoacyl synthetase (Iso-C15:0) (EC 2.3.1.41), encoded by NP_415613.1 or NP_416826.1.
- 15 H+ + 10 NADPH + 5 Malonyl-acyl-carrierprotein- + Fatty Acid (n-C5:0 ACP) -> 5 H2O + 5 CO2 + 10 NADP + 5 ACP + pentadecanoyl-ACP (n-C15:0ACP) in the cytosol. b-ketoacyl synthetase (C15:0) (EC 2.3.1.41), encoded by NP_415613.1 or NP_416826.1.
- 15 H+ + 10 NADPH + 5 Malonyl-acyl-carrierprotein- + Iso-C6:0 ACP -> 5 H2O + 5 CO2 + 10 NADP + 5 ACP + Iso-C16:0 ACP in the cytosol. b-ketoacyl synthetase (Iso-C16:0) (EC 2.3.1.41), encoded by NP_415613.1 or NP_416826.1.
- 18 H+ + 12 NADPH + 6 Malonyl-acyl-carrierprotein- + Fatty Acid (n-C5:0 ACP) -> 6 H2O + 6 CO2 + 12 NADP + 6 ACP + heptadecanoyl-ACP (n-C17:0ACP) in the cytosol. b-ketoacyl synthetase (C17:0) (EC 2.3.1.41), encoded by NP_415613.1 or NP_416826.1.
- H+ + Malonyl-acyl-carrierprotein- -> CO2 + Acetyl-ACP in the cytosol. MALONYL-ACPDECARBOX-RXN (EC 2.3.1.41), encoded by NP_415613.1 or NP_416826.1.

Genes: NP_414579.4, NP_415804.1, NP_416216.5, NP_416319.1, NP_414722.1, NP_415474.1, NP_415611.1, NP_415609.1, NP_415613.1, NP_416826.1